ME_matrix_GlcAer_WT (opencobra/cobratoolbox): Reactions with no subsystem (part 446 of 494)
Organism: an organism or community that the file does not name
61636 reactions.

- GTP C10H12N5O14P3 + 2 H2O + tl_term_b2585_1_rib_cplx2 -> EF-G.GDP + EF-Tu.GDP + RF2_mono_inact + RF3_mono.GDP_inact + Rrf_mono_inact + b2585 [aa] + b2585_mRNA_2 + GDP C10H12N5O11P2 + 3 H+ + leu1_tRNA + 3 Phosphate + rib_70. tl_term_b2585_1_rib_RF2_2, no gene assigned.
- 26 RF1_mono + 26 RF3_mono.GDP + 26 Rrf_mono + rib_70_elo2_b2585_26_cplx <-> tl_term_b2585_26_rib_cplx. tl_term_b2585_26_rib1, no gene assigned.
- 26 GTP C10H12N5O14P3 + 52 H2O + tl_term_b2585_26_rib_cplx -> 26 EF-G.GDP + 26 EF-Tu.GDP + 26 RF1_mono_inact + 26 RF3_mono.GDP_inact + 26 Rrf_mono_inact + 26 b2585 [aa] + b2585_mRNA_2 + 26 GDP C10H12N5O11P2 + 78 H+ + 26 leu1_tRNA + 78 Phosphate + 26 rib_70. tl_term_b2585_26_rib2, no gene assigned.
- 26 RF2_mono + 26 RF3_mono.GDP + 26 Rrf_mono + rib_70_elo2_b2585_26_cplx <-> tl_term_b2585_26_rib_cplx2. tl_term_b2585_26_rib_RF2_1, no gene assigned.
- 26 GTP C10H12N5O14P3 + 52 H2O + tl_term_b2585_26_rib_cplx2 -> 26 EF-G.GDP + 26 EF-Tu.GDP + 26 RF2_mono_inact + 26 RF3_mono.GDP_inact + 26 Rrf_mono_inact + 26 b2585 [aa] + b2585_mRNA_2 + 26 GDP C10H12N5O11P2 + 78 H+ + 26 leu1_tRNA + 78 Phosphate + 26 rib_70. tl_term_b2585_26_rib_RF2_2, no gene assigned.
- 12 RF2_mono + 12 RF3_mono.GDP + 12 Rrf_mono + rib_70_elo2_b2587_12_cplx <-> tl_term_b2587_12_rib_cplx. tl_term_b2587_12_rib1, no gene assigned.
- 12 GTP C10H12N5O14P3 + 24 H2O + tl_term_b2587_12_rib_cplx -> 12 EF-G.GDP + 12 EF-Tu.GDP + 12 RF2_mono_inact + 12 RF3_mono.GDP_inact + 12 Rrf_mono_inact + 12 b2587 [aa] + b2587_mRNA_2 + 12 GDP C10H12N5O11P2 + 36 H+ + 12 leuU_tRNA + 36 Phosphate + 12 rib_70. tl_term_b2587_12_rib2, no gene assigned.
- b2587_mRNA_2 -> b2587_mRNA_1 + b2587_min_slack + b2587_max_slack. b2587_CONV2, no gene assigned.
- RF2_mono + RF3_mono.GDP + Rrf_mono + rib_70_elo2_b2587_1_cplx <-> tl_term_b2587_1_rib_cplx. tl_term_b2587_1_rib1, no gene assigned.
- GTP C10H12N5O14P3 + 2 H2O + tl_term_b2587_1_rib_cplx -> EF-G.GDP + EF-Tu.GDP + RF2_mono_inact + RF3_mono.GDP_inact + Rrf_mono_inact + b2587 [aa] + b2587_mRNA_2 + GDP C10H12N5O11P2 + 3 H+ + leuU_tRNA + 3 Phosphate + rib_70. tl_term_b2587_1_rib2, no gene assigned.
- 25 RF2_mono + 25 RF3_mono.GDP + 25 Rrf_mono + rib_70_elo2_b2587_25_cplx <-> tl_term_b2587_25_rib_cplx. tl_term_b2587_25_rib1, no gene assigned.
- 25 GTP C10H12N5O14P3 + 50 H2O + tl_term_b2587_25_rib_cplx -> 25 EF-G.GDP + 25 EF-Tu.GDP + 25 RF2_mono_inact + 25 RF3_mono.GDP_inact + 25 Rrf_mono_inact + 25 b2587 [aa] + b2587_mRNA_2 + 25 GDP C10H12N5O11P2 + 75 H+ + 25 leuU_tRNA + 75 Phosphate + 25 rib_70. tl_term_b2587_25_rib2, no gene assigned.
- 14 RF1_mono + 14 RF3_mono.GDP + 14 Rrf_mono + rib_70_elo2_b2593_14_cplx <-> tl_term_b2593_14_rib_cplx. tl_term_b2593_14_rib1, no gene assigned.
- 14 GTP C10H12N5O14P3 + 28 H2O + tl_term_b2593_14_rib_cplx -> 14 EF-G.GDP + 14 EF-Tu.GDP + 14 RF1_mono_inact + 14 RF3_mono.GDP_inact + 14 Rrf_mono_inact + 14 b2593 [aa] + b2593_mRNA_2 + 14 GDP C10H12N5O11P2 + 42 H+ + 14 ile2_tRNA + 42 Phosphate + 14 rib_70. tl_term_b2593_14_rib2, no gene assigned.
- b2593_mRNA_2 -> b2593_mRNA_1 + b2593_min_slack + b2593_max_slack. b2593_CONV2, no gene assigned.
- 14 RF2_mono + 14 RF3_mono.GDP + 14 Rrf_mono + rib_70_elo2_b2593_14_cplx <-> tl_term_b2593_14_rib_cplx2. tl_term_b2593_14_rib_RF2_1, no gene assigned.
- 14 GTP C10H12N5O14P3 + 28 H2O + tl_term_b2593_14_rib_cplx2 -> 14 EF-G.GDP + 14 EF-Tu.GDP + 14 RF2_mono_inact + 14 RF3_mono.GDP_inact + 14 Rrf_mono_inact + 14 b2593 [aa] + b2593_mRNA_2 + 14 GDP C10H12N5O11P2 + 42 H+ + 14 ile2_tRNA + 42 Phosphate + 14 rib_70. tl_term_b2593_14_rib_RF2_2, no gene assigned.
- RF1_mono + RF3_mono.GDP + Rrf_mono + rib_70_elo2_b2593_1_cplx <-> tl_term_b2593_1_rib_cplx. tl_term_b2593_1_rib1, no gene assigned.
- GTP C10H12N5O14P3 + 2 H2O + tl_term_b2593_1_rib_cplx -> EF-G.GDP + EF-Tu.GDP + RF1_mono_inact + RF3_mono.GDP_inact + Rrf_mono_inact + b2593 [aa] + b2593_mRNA_2 + GDP C10H12N5O11P2 + 3 H+ + ile2_tRNA + 3 Phosphate + rib_70. tl_term_b2593_1_rib2, no gene assigned.
- RF2_mono + RF3_mono.GDP + Rrf_mono + rib_70_elo2_b2593_1_cplx <-> tl_term_b2593_1_rib_cplx2. tl_term_b2593_1_rib_RF2_1, no gene assigned.
- GTP C10H12N5O14P3 + 2 H2O + tl_term_b2593_1_rib_cplx2 -> EF-G.GDP + EF-Tu.GDP + RF2_mono_inact + RF3_mono.GDP_inact + Rrf_mono_inact + b2593 [aa] + b2593_mRNA_2 + GDP C10H12N5O11P2 + 3 H+ + ile2_tRNA + 3 Phosphate + rib_70. tl_term_b2593_1_rib_RF2_2, no gene assigned.
- 7 RF1_mono + 7 RF3_mono.GDP + 7 Rrf_mono + rib_70_elo2_b2593_7_cplx <-> tl_term_b2593_7_rib_cplx. tl_term_b2593_7_rib1, no gene assigned.
- 7 GTP C10H12N5O14P3 + 14 H2O + tl_term_b2593_7_rib_cplx -> 7 EF-G.GDP + 7 EF-Tu.GDP + 7 RF1_mono_inact + 7 RF3_mono.GDP_inact + 7 Rrf_mono_inact + 7 b2593 [aa] + b2593_mRNA_2 + 7 GDP C10H12N5O11P2 + 21 H+ + 7 ile2_tRNA + 21 Phosphate + 7 rib_70. tl_term_b2593_7_rib2, no gene assigned.
- 7 RF2_mono + 7 RF3_mono.GDP + 7 Rrf_mono + rib_70_elo2_b2593_7_cplx <-> tl_term_b2593_7_rib_cplx2. tl_term_b2593_7_rib_RF2_1, no gene assigned.
- 7 GTP C10H12N5O14P3 + 14 H2O + tl_term_b2593_7_rib_cplx2 -> 7 EF-G.GDP + 7 EF-Tu.GDP + 7 RF2_mono_inact + 7 RF3_mono.GDP_inact + 7 Rrf_mono_inact + 7 b2593 [aa] + b2593_mRNA_2 + 7 GDP C10H12N5O11P2 + 21 H+ + 7 ile2_tRNA + 21 Phosphate + 7 rib_70. tl_term_b2593_7_rib_RF2_2, no gene assigned.
- 19 RF1_mono + 19 RF3_mono.GDP + 19 Rrf_mono + rib_70_elo2_b2594_19_cplx <-> tl_term_b2594_19_rib_cplx. tl_term_b2594_19_rib1, no gene assigned.
- 19 GTP C10H12N5O14P3 + 38 H2O + tl_term_b2594_19_rib_cplx -> 19 EF-G.GDP + 19 EF-Tu.GDP + 19 RF1_mono_inact + 19 RF3_mono.GDP_inact + 19 Rrf_mono_inact + 19 b2594 [aa] + b2594_mRNA_2 + 19 GDP C10H12N5O11P2 + 57 H+ + 19 leuZ_tRNA + 57 Phosphate + 19 rib_70. tl_term_b2594_19_rib2, no gene assigned.
- b2594_mRNA_2 -> b2594_mRNA_1 + b2594_min_slack + b2594_max_slack. b2594_CONV2, no gene assigned.
- RF1_mono + RF3_mono.GDP + Rrf_mono + rib_70_elo2_b2594_1_cplx <-> tl_term_b2594_1_rib_cplx. tl_term_b2594_1_rib1, no gene assigned.
- GTP C10H12N5O14P3 + 2 H2O + tl_term_b2594_1_rib_cplx -> EF-G.GDP + EF-Tu.GDP + RF1_mono_inact + RF3_mono.GDP_inact + Rrf_mono_inact + b2594 [aa] + b2594_mRNA_2 + GDP C10H12N5O11P2 + 3 H+ + leuZ_tRNA + 3 Phosphate + rib_70. tl_term_b2594_1_rib2, no gene assigned.
- 9 RF1_mono + 9 RF3_mono.GDP + 9 Rrf_mono + rib_70_elo2_b2594_9_cplx <-> tl_term_b2594_9_rib_cplx. tl_term_b2594_9_rib1, no gene assigned.
- 9 GTP C10H12N5O14P3 + 18 H2O + tl_term_b2594_9_rib_cplx -> 9 EF-G.GDP + 9 EF-Tu.GDP + 9 RF1_mono_inact + 9 RF3_mono.GDP_inact + 9 Rrf_mono_inact + 9 b2594 [aa] + b2594_mRNA_2 + 9 GDP C10H12N5O11P2 + 27 H+ + 9 leuZ_tRNA + 27 Phosphate + 9 rib_70. tl_term_b2594_9_rib2, no gene assigned.
- RF1_mono + RF3_mono.GDP + Rrf_mono + rib_70_elo2_b2598_1_cplx <-> tl_term_b2598_1_rib_cplx. tl_term_b2598_1_rib1, no gene assigned.
- GTP C10H12N5O14P3 + 2 H2O + tl_term_b2598_1_rib_cplx -> EF-G.GDP + EF-Tu.GDP + RF1_mono_inact + RF3_mono.GDP_inact + Rrf_mono_inact + b2598 [aa] + b2598_mRNA_2 + GDP C10H12N5O11P2 + 3 H+ + 3 Phosphate + proL_tRNA + rib_70. tl_term_b2598_1_rib2, no gene assigned.
- b2598_mRNA_2 -> b2598_mRNA_1 + b2598_min_slack + b2598_max_slack. b2598_CONV2, no gene assigned.
- 11 RF1_mono + 11 RF3_mono.GDP + 11 Rrf_mono + rib_70_elo2_b2599_11_cplx <-> tl_term_b2599_11_rib_cplx. tl_term_b2599_11_rib1, no gene assigned.
- 11 GTP C10H12N5O14P3 + 22 H2O + tl_term_b2599_11_rib_cplx -> 11 EF-G.GDP + 11 EF-Tu.GDP + 11 RF1_mono_inact + 11 RF3_mono.GDP_inact + 11 Rrf_mono_inact + 11 b2599 [aa] + b2599_mRNA_2 + 11 GDP C10H12N5O11P2 + 33 H+ + 33 Phosphate + 11 rib_70 + 11 thr1_tRNA. tl_term_b2599_11_rib2, no gene assigned.
- b2599_mRNA_2 -> b2599_mRNA_1 + b2599_min_slack + b2599_max_slack. b2599_CONV2, no gene assigned.
- RF1_mono + RF3_mono.GDP + Rrf_mono + rib_70_elo2_b2599_1_cplx <-> tl_term_b2599_1_rib_cplx. tl_term_b2599_1_rib1, no gene assigned.
- GTP C10H12N5O14P3 + 2 H2O + tl_term_b2599_1_rib_cplx -> EF-G.GDP + EF-Tu.GDP + RF1_mono_inact + RF3_mono.GDP_inact + Rrf_mono_inact + b2599 [aa] + b2599_mRNA_2 + GDP C10H12N5O11P2 + 3 H+ + 3 Phosphate + rib_70 + thr1_tRNA. tl_term_b2599_1_rib2, no gene assigned.
- 22 RF1_mono + 22 RF3_mono.GDP + 22 Rrf_mono + rib_70_elo2_b2599_22_cplx <-> tl_term_b2599_22_rib_cplx. tl_term_b2599_22_rib1, no gene assigned.
- 22 GTP C10H12N5O14P3 + 44 H2O + tl_term_b2599_22_rib_cplx -> 22 EF-G.GDP + 22 EF-Tu.GDP + 22 RF1_mono_inact + 22 RF3_mono.GDP_inact + 22 Rrf_mono_inact + 22 b2599 [aa] + b2599_mRNA_2 + 22 GDP C10H12N5O11P2 + 66 H+ + 66 Phosphate + 22 rib_70 + 22 thr1_tRNA. tl_term_b2599_22_rib2, no gene assigned.
- 10 RF1_mono + 10 RF3_mono.GDP + 10 Rrf_mono + rib_70_elo2_b2600_10_cplx <-> tl_term_b2600_10_rib_cplx. tl_term_b2600_10_rib1, no gene assigned.
- 10 GTP C10H12N5O14P3 + 20 H2O + tl_term_b2600_10_rib_cplx -> 10 EF-G.GDP + 10 EF-Tu.GDP + 10 RF1_mono_inact + 10 RF3_mono.GDP_inact + 10 Rrf_mono_inact + 10 b2600 [aa] + b2600_mRNA_2 + 10 GDP C10H12N5O11P2 + 10 gln1_tRNA + 30 H+ + 30 Phosphate + 10 rib_70. tl_term_b2600_10_rib2, no gene assigned.
- b2600_mRNA_2 -> b2600_mRNA_1 + b2600_min_slack + b2600_max_slack. b2600_CONV2, no gene assigned.
- 10 RF2_mono + 10 RF3_mono.GDP + 10 Rrf_mono + rib_70_elo2_b2600_10_cplx <-> tl_term_b2600_10_rib_cplx2. tl_term_b2600_10_rib_RF2_1, no gene assigned.
- 10 GTP C10H12N5O14P3 + 20 H2O + tl_term_b2600_10_rib_cplx2 -> 10 EF-G.GDP + 10 EF-Tu.GDP + 10 RF2_mono_inact + 10 RF3_mono.GDP_inact + 10 Rrf_mono_inact + 10 b2600 [aa] + b2600_mRNA_2 + 10 GDP C10H12N5O11P2 + 10 gln1_tRNA + 30 H+ + 30 Phosphate + 10 rib_70. tl_term_b2600_10_rib_RF2_2, no gene assigned.
- RF1_mono + RF3_mono.GDP + Rrf_mono + rib_70_elo2_b2600_1_cplx <-> tl_term_b2600_1_rib_cplx. tl_term_b2600_1_rib1, no gene assigned.
- GTP C10H12N5O14P3 + 2 H2O + tl_term_b2600_1_rib_cplx -> EF-G.GDP + EF-Tu.GDP + RF1_mono_inact + RF3_mono.GDP_inact + Rrf_mono_inact + b2600 [aa] + b2600_mRNA_2 + GDP C10H12N5O11P2 + gln1_tRNA + 3 H+ + 3 Phosphate + rib_70. tl_term_b2600_1_rib2, no gene assigned.
- RF2_mono + RF3_mono.GDP + Rrf_mono + rib_70_elo2_b2600_1_cplx <-> tl_term_b2600_1_rib_cplx2. tl_term_b2600_1_rib_RF2_1, no gene assigned.
- GTP C10H12N5O14P3 + 2 H2O + tl_term_b2600_1_rib_cplx2 -> EF-G.GDP + EF-Tu.GDP + RF2_mono_inact + RF3_mono.GDP_inact + Rrf_mono_inact + b2600 [aa] + b2600_mRNA_2 + GDP C10H12N5O11P2 + gln1_tRNA + 3 H+ + 3 Phosphate + rib_70. tl_term_b2600_1_rib_RF2_2, no gene assigned.
- 21 RF1_mono + 21 RF3_mono.GDP + 21 Rrf_mono + rib_70_elo2_b2600_21_cplx <-> tl_term_b2600_21_rib_cplx. tl_term_b2600_21_rib1, no gene assigned.
- 21 GTP C10H12N5O14P3 + 42 H2O + tl_term_b2600_21_rib_cplx -> 21 EF-G.GDP + 21 EF-Tu.GDP + 21 RF1_mono_inact + 21 RF3_mono.GDP_inact + 21 Rrf_mono_inact + 21 b2600 [aa] + b2600_mRNA_2 + 21 GDP C10H12N5O11P2 + 21 gln1_tRNA + 63 H+ + 63 Phosphate + 21 rib_70. tl_term_b2600_21_rib2, no gene assigned.
- 21 RF2_mono + 21 RF3_mono.GDP + 21 Rrf_mono + rib_70_elo2_b2600_21_cplx <-> tl_term_b2600_21_rib_cplx2. tl_term_b2600_21_rib_RF2_1, no gene assigned.
- 21 GTP C10H12N5O14P3 + 42 H2O + tl_term_b2600_21_rib_cplx2 -> 21 EF-G.GDP + 21 EF-Tu.GDP + 21 RF2_mono_inact + 21 RF3_mono.GDP_inact + 21 Rrf_mono_inact + 21 b2600 [aa] + b2600_mRNA_2 + 21 GDP C10H12N5O11P2 + 21 gln1_tRNA + 63 H+ + 63 Phosphate + 21 rib_70. tl_term_b2600_21_rib_RF2_2, no gene assigned.
- 10 RF1_mono + 10 RF3_mono.GDP + 10 Rrf_mono + rib_70_elo2_b2601_10_cplx <-> tl_term_b2601_10_rib_cplx. tl_term_b2601_10_rib1, no gene assigned.
- 10 GTP C10H12N5O14P3 + 20 H2O + tl_term_b2601_10_rib_cplx -> 10 EF-G.GDP + 10 EF-Tu.GDP + 10 RF1_mono_inact + 10 RF3_mono.GDP_inact + 10 Rrf_mono_inact + 10 ala1_tRNA + 10 b2601 [aa] + b2601_mRNA_2 + 10 GDP C10H12N5O11P2 + 30 H+ + 30 Phosphate + 10 rib_70. tl_term_b2601_10_rib2, no gene assigned.
- b2601_mRNA_2 -> b2601_mRNA_1 + b2601_min_slack + b2601_max_slack. b2601_CONV2, no gene assigned.
- 10 RF2_mono + 10 RF3_mono.GDP + 10 Rrf_mono + rib_70_elo2_b2601_10_cplx <-> tl_term_b2601_10_rib_cplx2. tl_term_b2601_10_rib_RF2_1, no gene assigned.
- 10 GTP C10H12N5O14P3 + 20 H2O + tl_term_b2601_10_rib_cplx2 -> 10 EF-G.GDP + 10 EF-Tu.GDP + 10 RF2_mono_inact + 10 RF3_mono.GDP_inact + 10 Rrf_mono_inact + 10 ala1_tRNA + 10 b2601 [aa] + b2601_mRNA_2 + 10 GDP C10H12N5O11P2 + 30 H+ + 30 Phosphate + 10 rib_70. tl_term_b2601_10_rib_RF2_2, no gene assigned.
- RF1_mono + RF3_mono.GDP + Rrf_mono + rib_70_elo2_b2601_1_cplx <-> tl_term_b2601_1_rib_cplx. tl_term_b2601_1_rib1, no gene assigned.
- GTP C10H12N5O14P3 + 2 H2O + tl_term_b2601_1_rib_cplx -> EF-G.GDP + EF-Tu.GDP + RF1_mono_inact + RF3_mono.GDP_inact + Rrf_mono_inact + ala1_tRNA + b2601 [aa] + b2601_mRNA_2 + GDP C10H12N5O11P2 + 3 H+ + 3 Phosphate + rib_70. tl_term_b2601_1_rib2, no gene assigned.
- RF2_mono + RF3_mono.GDP + Rrf_mono + rib_70_elo2_b2601_1_cplx <-> tl_term_b2601_1_rib_cplx2. tl_term_b2601_1_rib_RF2_1, no gene assigned.
- GTP C10H12N5O14P3 + 2 H2O + tl_term_b2601_1_rib_cplx2 -> EF-G.GDP + EF-Tu.GDP + RF2_mono_inact + RF3_mono.GDP_inact + Rrf_mono_inact + ala1_tRNA + b2601 [aa] + b2601_mRNA_2 + GDP C10H12N5O11P2 + 3 H+ + 3 Phosphate + rib_70. tl_term_b2601_1_rib_RF2_2, no gene assigned.
- 20 RF1_mono + 20 RF3_mono.GDP + 20 Rrf_mono + rib_70_elo2_b2601_20_cplx <-> tl_term_b2601_20_rib_cplx. tl_term_b2601_20_rib1, no gene assigned.
- 20 GTP C10H12N5O14P3 + 40 H2O + tl_term_b2601_20_rib_cplx -> 20 EF-G.GDP + 20 EF-Tu.GDP + 20 RF1_mono_inact + 20 RF3_mono.GDP_inact + 20 Rrf_mono_inact + 20 ala1_tRNA + 20 b2601 [aa] + b2601_mRNA_2 + 20 GDP C10H12N5O11P2 + 60 H+ + 60 Phosphate + 20 rib_70. tl_term_b2601_20_rib2, no gene assigned.
- 20 RF2_mono + 20 RF3_mono.GDP + 20 Rrf_mono + rib_70_elo2_b2601_20_cplx <-> tl_term_b2601_20_rib_cplx2. tl_term_b2601_20_rib_RF2_1, no gene assigned.
- 20 GTP C10H12N5O14P3 + 40 H2O + tl_term_b2601_20_rib_cplx2 -> 20 EF-G.GDP + 20 EF-Tu.GDP + 20 RF2_mono_inact + 20 RF3_mono.GDP_inact + 20 Rrf_mono_inact + 20 ala1_tRNA + 20 b2601 [aa] + b2601_mRNA_2 + 20 GDP C10H12N5O11P2 + 60 H+ + 60 Phosphate + 20 rib_70. tl_term_b2601_20_rib_RF2_2, no gene assigned.
- RF1_mono + RF3_mono.GDP + Rrf_mono + rib_70_elo2_b2606_1_cplx <-> tl_term_b2606_1_rib_cplx. tl_term_b2606_1_rib1, no gene assigned.
- GTP C10H12N5O14P3 + 2 H2O + tl_term_b2606_1_rib_cplx -> EF-G.GDP + EF-Tu.GDP + RF1_mono_inact + RF3_mono.GDP_inact + Rrf_mono_inact + asn1_tRNA + b2606 [aa] + b2606_mRNA_2 + GDP C10H12N5O11P2 + 3 H+ + 3 Phosphate + rib_70. tl_term_b2606_1_rib2, no gene assigned.
- b2606_mRNA_2 -> b2606_mRNA_1 + b2606_min_slack + b2606_max_slack. b2606_CONV2, no gene assigned.
- RF2_mono + RF3_mono.GDP + Rrf_mono + rib_70_elo2_b2606_1_cplx <-> tl_term_b2606_1_rib_cplx2. tl_term_b2606_1_rib_RF2_1, no gene assigned.
- GTP C10H12N5O14P3 + 2 H2O + tl_term_b2606_1_rib_cplx2 -> EF-G.GDP + EF-Tu.GDP + RF2_mono_inact + RF3_mono.GDP_inact + Rrf_mono_inact + asn1_tRNA + b2606 [aa] + b2606_mRNA_2 + GDP C10H12N5O11P2 + 3 H+ + 3 Phosphate + rib_70. tl_term_b2606_1_rib_RF2_2, no gene assigned.
- 3 RF1_mono + 3 RF3_mono.GDP + 3 Rrf_mono + rib_70_elo2_b2606_3_cplx <-> tl_term_b2606_3_rib_cplx. tl_term_b2606_3_rib1, no gene assigned.
- 3 GTP C10H12N5O14P3 + 6 H2O + tl_term_b2606_3_rib_cplx -> 3 EF-G.GDP + 3 EF-Tu.GDP + 3 RF1_mono_inact + 3 RF3_mono.GDP_inact + 3 Rrf_mono_inact + 3 asn1_tRNA + 3 b2606 [aa] + b2606_mRNA_2 + 3 GDP C10H12N5O11P2 + 9 H+ + 9 Phosphate + 3 rib_70. tl_term_b2606_3_rib2, no gene assigned.
- 3 RF2_mono + 3 RF3_mono.GDP + 3 Rrf_mono + rib_70_elo2_b2606_3_cplx <-> tl_term_b2606_3_rib_cplx2. tl_term_b2606_3_rib_RF2_1, no gene assigned.
- 3 GTP C10H12N5O14P3 + 6 H2O + tl_term_b2606_3_rib_cplx2 -> 3 EF-G.GDP + 3 EF-Tu.GDP + 3 RF2_mono_inact + 3 RF3_mono.GDP_inact + 3 Rrf_mono_inact + 3 asn1_tRNA + 3 b2606 [aa] + b2606_mRNA_2 + 3 GDP C10H12N5O11P2 + 9 H+ + 9 Phosphate + 3 rib_70. tl_term_b2606_3_rib_RF2_2, no gene assigned.
- 6 RF1_mono + 6 RF3_mono.GDP + 6 Rrf_mono + rib_70_elo2_b2606_6_cplx <-> tl_term_b2606_6_rib_cplx. tl_term_b2606_6_rib1, no gene assigned.
- 6 GTP C10H12N5O14P3 + 12 H2O + tl_term_b2606_6_rib_cplx -> 6 EF-G.GDP + 6 EF-Tu.GDP + 6 RF1_mono_inact + 6 RF3_mono.GDP_inact + 6 Rrf_mono_inact + 6 asn1_tRNA + 6 b2606 [aa] + b2606_mRNA_2 + 6 GDP C10H12N5O11P2 + 18 H+ + 18 Phosphate + 6 rib_70. tl_term_b2606_6_rib2, no gene assigned.
- 6 RF2_mono + 6 RF3_mono.GDP + 6 Rrf_mono + rib_70_elo2_b2606_6_cplx <-> tl_term_b2606_6_rib_cplx2. tl_term_b2606_6_rib_RF2_1, no gene assigned.
- 6 GTP C10H12N5O14P3 + 12 H2O + tl_term_b2606_6_rib_cplx2 -> 6 EF-G.GDP + 6 EF-Tu.GDP + 6 RF2_mono_inact + 6 RF3_mono.GDP_inact + 6 Rrf_mono_inact + 6 asn1_tRNA + 6 b2606 [aa] + b2606_mRNA_2 + 6 GDP C10H12N5O11P2 + 18 H+ + 18 Phosphate + 6 rib_70. tl_term_b2606_6_rib_RF2_2, no gene assigned.
- 15 RF1_mono + 15 RF3_mono.GDP + 15 Rrf_mono + rib_70_elo2_b2607_15_cplx <-> tl_term_b2607_15_rib_cplx. tl_term_b2607_15_rib1, no gene assigned.
- 15 GTP C10H12N5O14P3 + 30 H2O + tl_term_b2607_15_rib_cplx -> 15 EF-G.GDP + 15 EF-Tu.GDP + 15 RF1_mono_inact + 15 RF3_mono.GDP_inact + 15 Rrf_mono_inact + 15 ala1_tRNA + 15 b2607 [aa] + b2607_mRNA_2 + 15 GDP C10H12N5O11P2 + 45 H+ + 45 Phosphate + 15 rib_70. tl_term_b2607_15_rib2, no gene assigned.
- b2607_mRNA_2 -> b2607_mRNA_1 + b2607_min_slack + b2607_max_slack. b2607_CONV2, no gene assigned.
- 15 RF2_mono + 15 RF3_mono.GDP + 15 Rrf_mono + rib_70_elo2_b2607_15_cplx <-> tl_term_b2607_15_rib_cplx2. tl_term_b2607_15_rib_RF2_1, no gene assigned.
- 15 GTP C10H12N5O14P3 + 30 H2O + tl_term_b2607_15_rib_cplx2 -> 15 EF-G.GDP + 15 EF-Tu.GDP + 15 RF2_mono_inact + 15 RF3_mono.GDP_inact + 15 Rrf_mono_inact + 15 ala1_tRNA + 15 b2607 [aa] + b2607_mRNA_2 + 15 GDP C10H12N5O11P2 + 45 H+ + 45 Phosphate + 15 rib_70. tl_term_b2607_15_rib_RF2_2, no gene assigned.
- RF1_mono + RF3_mono.GDP + Rrf_mono + rib_70_elo2_b2607_1_cplx <-> tl_term_b2607_1_rib_cplx. tl_term_b2607_1_rib1, no gene assigned.
- GTP C10H12N5O14P3 + 2 H2O + tl_term_b2607_1_rib_cplx -> EF-G.GDP + EF-Tu.GDP + RF1_mono_inact + RF3_mono.GDP_inact + Rrf_mono_inact + ala1_tRNA + b2607 [aa] + b2607_mRNA_2 + GDP C10H12N5O11P2 + 3 H+ + 3 Phosphate + rib_70. tl_term_b2607_1_rib2, no gene assigned.
- RF2_mono + RF3_mono.GDP + Rrf_mono + rib_70_elo2_b2607_1_cplx <-> tl_term_b2607_1_rib_cplx2. tl_term_b2607_1_rib_RF2_1, no gene assigned.
- GTP C10H12N5O14P3 + 2 H2O + tl_term_b2607_1_rib_cplx2 -> EF-G.GDP + EF-Tu.GDP + RF2_mono_inact + RF3_mono.GDP_inact + Rrf_mono_inact + ala1_tRNA + b2607 [aa] + b2607_mRNA_2 + GDP C10H12N5O11P2 + 3 H+ + 3 Phosphate + rib_70. tl_term_b2607_1_rib_RF2_2, no gene assigned.
- 7 RF1_mono + 7 RF3_mono.GDP + 7 Rrf_mono + rib_70_elo2_b2607_7_cplx <-> tl_term_b2607_7_rib_cplx. tl_term_b2607_7_rib1, no gene assigned.
- 7 GTP C10H12N5O14P3 + 14 H2O + tl_term_b2607_7_rib_cplx -> 7 EF-G.GDP + 7 EF-Tu.GDP + 7 RF1_mono_inact + 7 RF3_mono.GDP_inact + 7 Rrf_mono_inact + 7 ala1_tRNA + 7 b2607 [aa] + b2607_mRNA_2 + 7 GDP C10H12N5O11P2 + 21 H+ + 21 Phosphate + 7 rib_70. tl_term_b2607_7_rib2, no gene assigned.
- 7 RF2_mono + 7 RF3_mono.GDP + 7 Rrf_mono + rib_70_elo2_b2607_7_cplx <-> tl_term_b2607_7_rib_cplx2. tl_term_b2607_7_rib_RF2_1, no gene assigned.
- 7 GTP C10H12N5O14P3 + 14 H2O + tl_term_b2607_7_rib_cplx2 -> 7 EF-G.GDP + 7 EF-Tu.GDP + 7 RF2_mono_inact + 7 RF3_mono.GDP_inact + 7 Rrf_mono_inact + 7 ala1_tRNA + 7 b2607 [aa] + b2607_mRNA_2 + 7 GDP C10H12N5O11P2 + 21 H+ + 21 Phosphate + 7 rib_70. tl_term_b2607_7_rib_RF2_2, no gene assigned.
- 10 RF1_mono + 10 RF3_mono.GDP + 10 Rrf_mono + rib_70_elo2_b2608_10_cplx <-> tl_term_b2608_10_rib_cplx. tl_term_b2608_10_rib1, no gene assigned.
- 10 GTP C10H12N5O14P3 + 20 H2O + tl_term_b2608_10_rib_cplx -> 10 EF-G.GDP + 10 EF-Tu.GDP + 10 RF1_mono_inact + 10 RF3_mono.GDP_inact + 10 Rrf_mono_inact + 10 b2608 [aa] + b2608_mRNA_2 + 10 GDP C10H12N5O11P2 + 30 H+ + 10 phe1_tRNA + 30 Phosphate + 10 rib_70. tl_term_b2608_10_rib2, no gene assigned.
- b2608_mRNA_2 -> b2608_mRNA_1 + b2608_min_slack + b2608_max_slack. b2608_CONV2, no gene assigned.
- 10 RF2_mono + 10 RF3_mono.GDP + 10 Rrf_mono + rib_70_elo2_b2608_10_cplx <-> tl_term_b2608_10_rib_cplx2. tl_term_b2608_10_rib_RF2_1, no gene assigned.
- 10 GTP C10H12N5O14P3 + 20 H2O + tl_term_b2608_10_rib_cplx2 -> 10 EF-G.GDP + 10 EF-Tu.GDP + 10 RF2_mono_inact + 10 RF3_mono.GDP_inact + 10 Rrf_mono_inact + 10 b2608 [aa] + b2608_mRNA_2 + 10 GDP C10H12N5O11P2 + 30 H+ + 10 phe1_tRNA + 30 Phosphate + 10 rib_70. tl_term_b2608_10_rib_RF2_2, no gene assigned.
- RF1_mono + RF3_mono.GDP + Rrf_mono + rib_70_elo2_b2608_1_cplx <-> tl_term_b2608_1_rib_cplx. tl_term_b2608_1_rib1, no gene assigned.
- GTP C10H12N5O14P3 + 2 H2O + tl_term_b2608_1_rib_cplx -> EF-G.GDP + EF-Tu.GDP + RF1_mono_inact + RF3_mono.GDP_inact + Rrf_mono_inact + b2608 [aa] + b2608_mRNA_2 + GDP C10H12N5O11P2 + 3 H+ + phe1_tRNA + 3 Phosphate + rib_70. tl_term_b2608_1_rib2, no gene assigned.
- RF2_mono + RF3_mono.GDP + Rrf_mono + rib_70_elo2_b2608_1_cplx <-> tl_term_b2608_1_rib_cplx2. tl_term_b2608_1_rib_RF2_1, no gene assigned.
- GTP C10H12N5O14P3 + 2 H2O + tl_term_b2608_1_rib_cplx2 -> EF-G.GDP + EF-Tu.GDP + RF2_mono_inact + RF3_mono.GDP_inact + Rrf_mono_inact + b2608 [aa] + b2608_mRNA_2 + GDP C10H12N5O11P2 + 3 H+ + phe1_tRNA + 3 Phosphate + rib_70. tl_term_b2608_1_rib_RF2_2, no gene assigned.
- 5 RF1_mono + 5 RF3_mono.GDP + 5 Rrf_mono + rib_70_elo2_b2608_5_cplx <-> tl_term_b2608_5_rib_cplx. tl_term_b2608_5_rib1, no gene assigned.
- 5 GTP C10H12N5O14P3 + 10 H2O + tl_term_b2608_5_rib_cplx -> 5 EF-G.GDP + 5 EF-Tu.GDP + 5 RF1_mono_inact + 5 RF3_mono.GDP_inact + 5 Rrf_mono_inact + 5 b2608 [aa] + b2608_mRNA_2 + 5 GDP C10H12N5O11P2 + 15 H+ + 5 phe1_tRNA + 15 Phosphate + 5 rib_70. tl_term_b2608_5_rib2, no gene assigned.
- 5 RF2_mono + 5 RF3_mono.GDP + 5 Rrf_mono + rib_70_elo2_b2608_5_cplx <-> tl_term_b2608_5_rib_cplx2. tl_term_b2608_5_rib_RF2_1, no gene assigned.
- 5 GTP C10H12N5O14P3 + 10 H2O + tl_term_b2608_5_rib_cplx2 -> 5 EF-G.GDP + 5 EF-Tu.GDP + 5 RF2_mono_inact + 5 RF3_mono.GDP_inact + 5 Rrf_mono_inact + 5 b2608 [aa] + b2608_mRNA_2 + 5 GDP C10H12N5O11P2 + 15 H+ + 5 phe1_tRNA + 15 Phosphate + 5 rib_70. tl_term_b2608_5_rib_RF2_2, no gene assigned.
- RF1_mono + RF3_mono.GDP + Rrf_mono + rib_70_elo2_b2609_1_cplx <-> tl_term_b2609_1_rib_cplx. tl_term_b2609_1_rib1, no gene assigned.
- GTP C10H12N5O14P3 + 2 H2O + tl_term_b2609_1_rib_cplx -> EF-G.GDP + EF-Tu.GDP + RF1_mono_inact + RF3_mono.GDP_inact + Rrf_mono_inact + ala1_tRNA + b2609 [aa] + b2609_mRNA_2 + GDP C10H12N5O11P2 + 3 H+ + 3 Phosphate + rib_70. tl_term_b2609_1_rib2, no gene assigned.
- b2609_mRNA_2 -> b2609_mRNA_1 + b2609_min_slack + b2609_max_slack. b2609_CONV2, no gene assigned.
- RF2_mono + RF3_mono.GDP + Rrf_mono + rib_70_elo2_b2609_1_cplx <-> tl_term_b2609_1_rib_cplx2. tl_term_b2609_1_rib_RF2_1, no gene assigned.
- GTP C10H12N5O14P3 + 2 H2O + tl_term_b2609_1_rib_cplx2 -> EF-G.GDP + EF-Tu.GDP + RF2_mono_inact + RF3_mono.GDP_inact + Rrf_mono_inact + ala1_tRNA + b2609 [aa] + b2609_mRNA_2 + GDP C10H12N5O11P2 + 3 H+ + 3 Phosphate + rib_70. tl_term_b2609_1_rib_RF2_2, no gene assigned.
- 2 RF1_mono + 2 RF3_mono.GDP + 2 Rrf_mono + rib_70_elo2_b2609_2_cplx <-> tl_term_b2609_2_rib_cplx. tl_term_b2609_2_rib1, no gene assigned.
- 2 GTP C10H12N5O14P3 + 4 H2O + tl_term_b2609_2_rib_cplx -> 2 EF-G.GDP + 2 EF-Tu.GDP + 2 RF1_mono_inact + 2 RF3_mono.GDP_inact + 2 Rrf_mono_inact + 2 ala1_tRNA + 2 b2609 [aa] + b2609_mRNA_2 + 2 GDP C10H12N5O11P2 + 6 H+ + 6 Phosphate + 2 rib_70. tl_term_b2609_2_rib2, no gene assigned.
- 2 RF2_mono + 2 RF3_mono.GDP + 2 Rrf_mono + rib_70_elo2_b2609_2_cplx <-> tl_term_b2609_2_rib_cplx2. tl_term_b2609_2_rib_RF2_1, no gene assigned.
- 2 GTP C10H12N5O14P3 + 4 H2O + tl_term_b2609_2_rib_cplx2 -> 2 EF-G.GDP + 2 EF-Tu.GDP + 2 RF2_mono_inact + 2 RF3_mono.GDP_inact + 2 Rrf_mono_inact + 2 ala1_tRNA + 2 b2609 [aa] + b2609_mRNA_2 + 2 GDP C10H12N5O11P2 + 6 H+ + 6 Phosphate + 2 rib_70. tl_term_b2609_2_rib_RF2_2, no gene assigned.
- 4 RF1_mono + 4 RF3_mono.GDP + 4 Rrf_mono + rib_70_elo2_b2609_4_cplx <-> tl_term_b2609_4_rib_cplx. tl_term_b2609_4_rib1, no gene assigned.
- 4 GTP C10H12N5O14P3 + 8 H2O + tl_term_b2609_4_rib_cplx -> 4 EF-G.GDP + 4 EF-Tu.GDP + 4 RF1_mono_inact + 4 RF3_mono.GDP_inact + 4 Rrf_mono_inact + 4 ala1_tRNA + 4 b2609 [aa] + b2609_mRNA_2 + 4 GDP C10H12N5O11P2 + 12 H+ + 12 Phosphate + 4 rib_70. tl_term_b2609_4_rib2, no gene assigned.
- 4 RF2_mono + 4 RF3_mono.GDP + 4 Rrf_mono + rib_70_elo2_b2609_4_cplx <-> tl_term_b2609_4_rib_cplx2. tl_term_b2609_4_rib_RF2_1, no gene assigned.
- 4 GTP C10H12N5O14P3 + 8 H2O + tl_term_b2609_4_rib_cplx2 -> 4 EF-G.GDP + 4 EF-Tu.GDP + 4 RF2_mono_inact + 4 RF3_mono.GDP_inact + 4 Rrf_mono_inact + 4 ala1_tRNA + 4 b2609 [aa] + b2609_mRNA_2 + 4 GDP C10H12N5O11P2 + 12 H+ + 12 Phosphate + 4 rib_70. tl_term_b2609_4_rib_RF2_2, no gene assigned.
- 11 RF1_mono + 11 RF3_mono.GDP + 11 Rrf_mono + rib_70_elo2_b2614_11_cplx <-> tl_term_b2614_11_rib_cplx. tl_term_b2614_11_rib1, no gene assigned.
- 11 GTP C10H12N5O14P3 + 22 H2O + tl_term_b2614_11_rib_cplx -> 11 EF-G.GDP + 11 EF-Tu.GDP + 11 RF1_mono_inact + 11 RF3_mono.GDP_inact + 11 Rrf_mono_inact + 11 ala1_tRNA + 11 b2614 [aa] + b2614_mRNA_2 + 11 GDP C10H12N5O11P2 + 33 H+ + 33 Phosphate + 11 rib_70. tl_term_b2614_11_rib2, no gene assigned.
- b2614_mRNA_2 -> b2614_mRNA_1 + b2614_min_slack + b2614_max_slack. b2614_CONV2, no gene assigned.
- 11 RF2_mono + 11 RF3_mono.GDP + 11 Rrf_mono + rib_70_elo2_b2614_11_cplx <-> tl_term_b2614_11_rib_cplx2. tl_term_b2614_11_rib_RF2_1, no gene assigned.
- 11 GTP C10H12N5O14P3 + 22 H2O + tl_term_b2614_11_rib_cplx2 -> 11 EF-G.GDP + 11 EF-Tu.GDP + 11 RF2_mono_inact + 11 RF3_mono.GDP_inact + 11 Rrf_mono_inact + 11 ala1_tRNA + 11 b2614 [aa] + b2614_mRNA_2 + 11 GDP C10H12N5O11P2 + 33 H+ + 33 Phosphate + 11 rib_70. tl_term_b2614_11_rib_RF2_2, no gene assigned.
- RF1_mono + RF3_mono.GDP + Rrf_mono + rib_70_elo2_b2614_1_cplx <-> tl_term_b2614_1_rib_cplx. tl_term_b2614_1_rib1, no gene assigned.
- GTP C10H12N5O14P3 + 2 H2O + tl_term_b2614_1_rib_cplx -> EF-G.GDP + EF-Tu.GDP + RF1_mono_inact + RF3_mono.GDP_inact + Rrf_mono_inact + ala1_tRNA + b2614 [aa] + b2614_mRNA_2 + GDP C10H12N5O11P2 + 3 H+ + 3 Phosphate + rib_70. tl_term_b2614_1_rib2, no gene assigned.
- RF2_mono + RF3_mono.GDP + Rrf_mono + rib_70_elo2_b2614_1_cplx <-> tl_term_b2614_1_rib_cplx2. tl_term_b2614_1_rib_RF2_1, no gene assigned.
- GTP C10H12N5O14P3 + 2 H2O + tl_term_b2614_1_rib_cplx2 -> EF-G.GDP + EF-Tu.GDP + RF2_mono_inact + RF3_mono.GDP_inact + Rrf_mono_inact + ala1_tRNA + b2614 [aa] + b2614_mRNA_2 + GDP C10H12N5O11P2 + 3 H+ + 3 Phosphate + rib_70. tl_term_b2614_1_rib_RF2_2, no gene assigned.
- 5 RF1_mono + 5 RF3_mono.GDP + 5 Rrf_mono + rib_70_elo2_b2614_5_cplx <-> tl_term_b2614_5_rib_cplx. tl_term_b2614_5_rib1, no gene assigned.
- 5 GTP C10H12N5O14P3 + 10 H2O + tl_term_b2614_5_rib_cplx -> 5 EF-G.GDP + 5 EF-Tu.GDP + 5 RF1_mono_inact + 5 RF3_mono.GDP_inact + 5 Rrf_mono_inact + 5 ala1_tRNA + 5 b2614 [aa] + b2614_mRNA_2 + 5 GDP C10H12N5O11P2 + 15 H+ + 15 Phosphate + 5 rib_70. tl_term_b2614_5_rib2, no gene assigned.
- 5 RF2_mono + 5 RF3_mono.GDP + 5 Rrf_mono + rib_70_elo2_b2614_5_cplx <-> tl_term_b2614_5_rib_cplx2. tl_term_b2614_5_rib_RF2_1, no gene assigned.
- 5 GTP C10H12N5O14P3 + 10 H2O + tl_term_b2614_5_rib_cplx2 -> 5 EF-G.GDP + 5 EF-Tu.GDP + 5 RF2_mono_inact + 5 RF3_mono.GDP_inact + 5 Rrf_mono_inact + 5 ala1_tRNA + 5 b2614 [aa] + b2614_mRNA_2 + 5 GDP C10H12N5O11P2 + 15 H+ + 15 Phosphate + 5 rib_70. tl_term_b2614_5_rib_RF2_2, no gene assigned.
- 17 RF1_mono + 17 RF3_mono.GDP + 17 Rrf_mono + rib_70_elo2_b2615_17_cplx <-> tl_term_b2615_17_rib_cplx. tl_term_b2615_17_rib1, no gene assigned.
- 17 GTP C10H12N5O14P3 + 34 H2O + tl_term_b2615_17_rib_cplx -> 17 EF-G.GDP + 17 EF-Tu.GDP + 17 RF1_mono_inact + 17 RF3_mono.GDP_inact + 17 Rrf_mono_inact + 17 b2615 [aa] + b2615_mRNA_2 + 17 GDP C10H12N5O11P2 + 51 H+ + 17 phe1_tRNA + 51 Phosphate + 17 rib_70. tl_term_b2615_17_rib2, no gene assigned.
- b2615_mRNA_2 -> b2615_mRNA_1 + b2615_min_slack + b2615_max_slack. b2615_CONV2, no gene assigned.
- 17 RF2_mono + 17 RF3_mono.GDP + 17 Rrf_mono + rib_70_elo2_b2615_17_cplx <-> tl_term_b2615_17_rib_cplx2. tl_term_b2615_17_rib_RF2_1, no gene assigned.
- 17 GTP C10H12N5O14P3 + 34 H2O + tl_term_b2615_17_rib_cplx2 -> 17 EF-G.GDP + 17 EF-Tu.GDP + 17 RF2_mono_inact + 17 RF3_mono.GDP_inact + 17 Rrf_mono_inact + 17 b2615 [aa] + b2615_mRNA_2 + 17 GDP C10H12N5O11P2 + 51 H+ + 17 phe1_tRNA + 51 Phosphate + 17 rib_70. tl_term_b2615_17_rib_RF2_2, no gene assigned.
- RF1_mono + RF3_mono.GDP + Rrf_mono + rib_70_elo2_b2615_1_cplx <-> tl_term_b2615_1_rib_cplx. tl_term_b2615_1_rib1, no gene assigned.
- GTP C10H12N5O14P3 + 2 H2O + tl_term_b2615_1_rib_cplx -> EF-G.GDP + EF-Tu.GDP + RF1_mono_inact + RF3_mono.GDP_inact + Rrf_mono_inact + b2615 [aa] + b2615_mRNA_2 + GDP C10H12N5O11P2 + 3 H+ + phe1_tRNA + 3 Phosphate + rib_70. tl_term_b2615_1_rib2, no gene assigned.
- RF2_mono + RF3_mono.GDP + Rrf_mono + rib_70_elo2_b2615_1_cplx <-> tl_term_b2615_1_rib_cplx2. tl_term_b2615_1_rib_RF2_1, no gene assigned.
- GTP C10H12N5O14P3 + 2 H2O + tl_term_b2615_1_rib_cplx2 -> EF-G.GDP + EF-Tu.GDP + RF2_mono_inact + RF3_mono.GDP_inact + Rrf_mono_inact + b2615 [aa] + b2615_mRNA_2 + GDP C10H12N5O11P2 + 3 H+ + phe1_tRNA + 3 Phosphate + rib_70. tl_term_b2615_1_rib_RF2_2, no gene assigned.
- 8 RF1_mono + 8 RF3_mono.GDP + 8 Rrf_mono + rib_70_elo2_b2615_8_cplx <-> tl_term_b2615_8_rib_cplx. tl_term_b2615_8_rib1, no gene assigned.
- 8 GTP C10H12N5O14P3 + 16 H2O + tl_term_b2615_8_rib_cplx -> 8 EF-G.GDP + 8 EF-Tu.GDP + 8 RF1_mono_inact + 8 RF3_mono.GDP_inact + 8 Rrf_mono_inact + 8 b2615 [aa] + b2615_mRNA_2 + 8 GDP C10H12N5O11P2 + 24 H+ + 8 phe1_tRNA + 24 Phosphate + 8 rib_70. tl_term_b2615_8_rib2, no gene assigned.
- 8 RF2_mono + 8 RF3_mono.GDP + 8 Rrf_mono + rib_70_elo2_b2615_8_cplx <-> tl_term_b2615_8_rib_cplx2. tl_term_b2615_8_rib_RF2_1, no gene assigned.
- 8 GTP C10H12N5O14P3 + 16 H2O + tl_term_b2615_8_rib_cplx2 -> 8 EF-G.GDP + 8 EF-Tu.GDP + 8 RF2_mono_inact + 8 RF3_mono.GDP_inact + 8 Rrf_mono_inact + 8 b2615 [aa] + b2615_mRNA_2 + 8 GDP C10H12N5O11P2 + 24 H+ + 8 phe1_tRNA + 24 Phosphate + 8 rib_70. tl_term_b2615_8_rib_RF2_2, no gene assigned.
- 19 RF1_mono + 19 RF3_mono.GDP + 19 Rrf_mono + rib_70_elo2_b2659_19_cplx <-> tl_term_b2659_19_rib_cplx. tl_term_b2659_19_rib1, no gene assigned.
- 19 GTP C10H12N5O14P3 + 38 H2O + tl_term_b2659_19_rib_cplx -> 19 EF-G.GDP + 19 EF-Tu.GDP + 19 RF1_mono_inact + 19 RF3_mono.GDP_inact + 19 Rrf_mono_inact + 19 b2659 [aa] + b2659_mRNA_2 + 19 GDP C10H12N5O11P2 + 19 gln1_tRNA + 57 H+ + 57 Phosphate + 19 rib_70. tl_term_b2659_19_rib2, no gene assigned.
- b2659_mRNA_2 -> b2659_mRNA_1 + b2659_min_slack + b2659_max_slack. b2659_CONV2, no gene assigned.
- 19 RF2_mono + 19 RF3_mono.GDP + 19 Rrf_mono + rib_70_elo2_b2659_19_cplx <-> tl_term_b2659_19_rib_cplx2. tl_term_b2659_19_rib_RF2_1, no gene assigned.
- 19 GTP C10H12N5O14P3 + 38 H2O + tl_term_b2659_19_rib_cplx2 -> 19 EF-G.GDP + 19 EF-Tu.GDP + 19 RF2_mono_inact + 19 RF3_mono.GDP_inact + 19 Rrf_mono_inact + 19 b2659 [aa] + b2659_mRNA_2 + 19 GDP C10H12N5O11P2 + 19 gln1_tRNA + 57 H+ + 57 Phosphate + 19 rib_70. tl_term_b2659_19_rib_RF2_2, no gene assigned.
- RF1_mono + RF3_mono.GDP + Rrf_mono + rib_70_elo2_b2659_1_cplx <-> tl_term_b2659_1_rib_cplx. tl_term_b2659_1_rib1, no gene assigned.
- GTP C10H12N5O14P3 + 2 H2O + tl_term_b2659_1_rib_cplx -> EF-G.GDP + EF-Tu.GDP + RF1_mono_inact + RF3_mono.GDP_inact + Rrf_mono_inact + b2659 [aa] + b2659_mRNA_2 + GDP C10H12N5O11P2 + gln1_tRNA + 3 H+ + 3 Phosphate + rib_70. tl_term_b2659_1_rib2, no gene assigned.
- RF2_mono + RF3_mono.GDP + Rrf_mono + rib_70_elo2_b2659_1_cplx <-> tl_term_b2659_1_rib_cplx2. tl_term_b2659_1_rib_RF2_1, no gene assigned.
- GTP C10H12N5O14P3 + 2 H2O + tl_term_b2659_1_rib_cplx2 -> EF-G.GDP + EF-Tu.GDP + RF2_mono_inact + RF3_mono.GDP_inact + Rrf_mono_inact + b2659 [aa] + b2659_mRNA_2 + GDP C10H12N5O11P2 + gln1_tRNA + 3 H+ + 3 Phosphate + rib_70. tl_term_b2659_1_rib_RF2_2, no gene assigned.
- 9 RF1_mono + 9 RF3_mono.GDP + 9 Rrf_mono + rib_70_elo2_b2659_9_cplx <-> tl_term_b2659_9_rib_cplx. tl_term_b2659_9_rib1, no gene assigned.
- 9 GTP C10H12N5O14P3 + 18 H2O + tl_term_b2659_9_rib_cplx -> 9 EF-G.GDP + 9 EF-Tu.GDP + 9 RF1_mono_inact + 9 RF3_mono.GDP_inact + 9 Rrf_mono_inact + 9 b2659 [aa] + b2659_mRNA_2 + 9 GDP C10H12N5O11P2 + 9 gln1_tRNA + 27 H+ + 27 Phosphate + 9 rib_70. tl_term_b2659_9_rib2, no gene assigned.
- 9 RF2_mono + 9 RF3_mono.GDP + 9 Rrf_mono + rib_70_elo2_b2659_9_cplx <-> tl_term_b2659_9_rib_cplx2. tl_term_b2659_9_rib_RF2_1, no gene assigned.
- 9 GTP C10H12N5O14P3 + 18 H2O + tl_term_b2659_9_rib_cplx2 -> 9 EF-G.GDP + 9 EF-Tu.GDP + 9 RF2_mono_inact + 9 RF3_mono.GDP_inact + 9 Rrf_mono_inact + 9 b2659 [aa] + b2659_mRNA_2 + 9 GDP C10H12N5O11P2 + 9 gln1_tRNA + 27 H+ + 27 Phosphate + 9 rib_70. tl_term_b2659_9_rib_RF2_2, no gene assigned.
- 12 RF1_mono + 12 RF3_mono.GDP + 12 Rrf_mono + rib_70_elo2_b2660_12_cplx <-> tl_term_b2660_12_rib_cplx. tl_term_b2660_12_rib1, no gene assigned.
- 12 GTP C10H12N5O14P3 + 24 H2O + tl_term_b2660_12_rib_cplx -> 12 EF-G.GDP + 12 EF-Tu.GDP + 12 RF1_mono_inact + 12 RF3_mono.GDP_inact + 12 Rrf_mono_inact + 12 b2660 [aa] + b2660_mRNA_2 + 12 GDP C10H12N5O11P2 + 12 gln2_tRNA + 36 H+ + 36 Phosphate + 12 rib_70. tl_term_b2660_12_rib2, no gene assigned.
- b2660_mRNA_2 -> b2660_mRNA_1 + b2660_min_slack + b2660_max_slack. b2660_CONV2, no gene assigned.
- 12 RF2_mono + 12 RF3_mono.GDP + 12 Rrf_mono + rib_70_elo2_b2660_12_cplx <-> tl_term_b2660_12_rib_cplx2. tl_term_b2660_12_rib_RF2_1, no gene assigned.
- 12 GTP C10H12N5O14P3 + 24 H2O + tl_term_b2660_12_rib_cplx2 -> 12 EF-G.GDP + 12 EF-Tu.GDP + 12 RF2_mono_inact + 12 RF3_mono.GDP_inact + 12 Rrf_mono_inact + 12 b2660 [aa] + b2660_mRNA_2 + 12 GDP C10H12N5O11P2 + 12 gln2_tRNA + 36 H+ + 36 Phosphate + 12 rib_70. tl_term_b2660_12_rib_RF2_2, no gene assigned.
- RF1_mono + RF3_mono.GDP + Rrf_mono + rib_70_elo2_b2660_1_cplx <-> tl_term_b2660_1_rib_cplx. tl_term_b2660_1_rib1, no gene assigned.
- GTP C10H12N5O14P3 + 2 H2O + tl_term_b2660_1_rib_cplx -> EF-G.GDP + EF-Tu.GDP + RF1_mono_inact + RF3_mono.GDP_inact + Rrf_mono_inact + b2660 [aa] + b2660_mRNA_2 + GDP C10H12N5O11P2 + gln2_tRNA + 3 H+ + 3 Phosphate + rib_70. tl_term_b2660_1_rib2, no gene assigned.
- RF2_mono + RF3_mono.GDP + Rrf_mono + rib_70_elo2_b2660_1_cplx <-> tl_term_b2660_1_rib_cplx2. tl_term_b2660_1_rib_RF2_1, no gene assigned.
- GTP C10H12N5O14P3 + 2 H2O + tl_term_b2660_1_rib_cplx2 -> EF-G.GDP + EF-Tu.GDP + RF2_mono_inact + RF3_mono.GDP_inact + Rrf_mono_inact + b2660 [aa] + b2660_mRNA_2 + GDP C10H12N5O11P2 + gln2_tRNA + 3 H+ + 3 Phosphate + rib_70. tl_term_b2660_1_rib_RF2_2, no gene assigned.
- 24 RF1_mono + 24 RF3_mono.GDP + 24 Rrf_mono + rib_70_elo2_b2660_24_cplx <-> tl_term_b2660_24_rib_cplx. tl_term_b2660_24_rib1, no gene assigned.
- 24 GTP C10H12N5O14P3 + 48 H2O + tl_term_b2660_24_rib_cplx -> 24 EF-G.GDP + 24 EF-Tu.GDP + 24 RF1_mono_inact + 24 RF3_mono.GDP_inact + 24 Rrf_mono_inact + 24 b2660 [aa] + b2660_mRNA_2 + 24 GDP C10H12N5O11P2 + 24 gln2_tRNA + 72 H+ + 72 Phosphate + 24 rib_70. tl_term_b2660_24_rib2, no gene assigned.
- 24 RF2_mono + 24 RF3_mono.GDP + 24 Rrf_mono + rib_70_elo2_b2660_24_cplx <-> tl_term_b2660_24_rib_cplx2. tl_term_b2660_24_rib_RF2_1, no gene assigned.
- 24 GTP C10H12N5O14P3 + 48 H2O + tl_term_b2660_24_rib_cplx2 -> 24 EF-G.GDP + 24 EF-Tu.GDP + 24 RF2_mono_inact + 24 RF3_mono.GDP_inact + 24 Rrf_mono_inact + 24 b2660 [aa] + b2660_mRNA_2 + 24 GDP C10H12N5O11P2 + 24 gln2_tRNA + 72 H+ + 72 Phosphate + 24 rib_70. tl_term_b2660_24_rib_RF2_2, no gene assigned.
- 14 RF1_mono + 14 RF3_mono.GDP + 14 Rrf_mono + rib_70_elo2_b2661_14_cplx <-> tl_term_b2661_14_rib_cplx. tl_term_b2661_14_rib1, no gene assigned.
- 14 GTP C10H12N5O14P3 + 28 H2O + tl_term_b2661_14_rib_cplx -> 14 EF-G.GDP + 14 EF-Tu.GDP + 14 RF1_mono_inact + 14 RF3_mono.GDP_inact + 14 Rrf_mono_inact + 14 b2661 [aa] + b2661_mRNA_2 + 14 GDP C10H12N5O11P2 + 42 H+ + 14 leuU_tRNA + 42 Phosphate + 14 rib_70. tl_term_b2661_14_rib2, no gene assigned.
- b2661_mRNA_2 -> b2661_mRNA_1 + b2661_min_slack + b2661_max_slack. b2661_CONV2, no gene assigned.
- 14 RF2_mono + 14 RF3_mono.GDP + 14 Rrf_mono + rib_70_elo2_b2661_14_cplx <-> tl_term_b2661_14_rib_cplx2. tl_term_b2661_14_rib_RF2_1, no gene assigned.
- 14 GTP C10H12N5O14P3 + 28 H2O + tl_term_b2661_14_rib_cplx2 -> 14 EF-G.GDP + 14 EF-Tu.GDP + 14 RF2_mono_inact + 14 RF3_mono.GDP_inact + 14 Rrf_mono_inact + 14 b2661 [aa] + b2661_mRNA_2 + 14 GDP C10H12N5O11P2 + 42 H+ + 14 leuU_tRNA + 42 Phosphate + 14 rib_70. tl_term_b2661_14_rib_RF2_2, no gene assigned.
- RF1_mono + RF3_mono.GDP + Rrf_mono + rib_70_elo2_b2661_1_cplx <-> tl_term_b2661_1_rib_cplx. tl_term_b2661_1_rib1, no gene assigned.
- GTP C10H12N5O14P3 + 2 H2O + tl_term_b2661_1_rib_cplx -> EF-G.GDP + EF-Tu.GDP + RF1_mono_inact + RF3_mono.GDP_inact + Rrf_mono_inact + b2661 [aa] + b2661_mRNA_2 + GDP C10H12N5O11P2 + 3 H+ + leuU_tRNA + 3 Phosphate + rib_70. tl_term_b2661_1_rib2, no gene assigned.
- RF2_mono + RF3_mono.GDP + Rrf_mono + rib_70_elo2_b2661_1_cplx <-> tl_term_b2661_1_rib_cplx2. tl_term_b2661_1_rib_RF2_1, no gene assigned.
- GTP C10H12N5O14P3 + 2 H2O + tl_term_b2661_1_rib_cplx2 -> EF-G.GDP + EF-Tu.GDP + RF2_mono_inact + RF3_mono.GDP_inact + Rrf_mono_inact + b2661 [aa] + b2661_mRNA_2 + GDP C10H12N5O11P2 + 3 H+ + leuU_tRNA + 3 Phosphate + rib_70. tl_term_b2661_1_rib_RF2_2, no gene assigned.
- 28 RF1_mono + 28 RF3_mono.GDP + 28 Rrf_mono + rib_70_elo2_b2661_28_cplx <-> tl_term_b2661_28_rib_cplx. tl_term_b2661_28_rib1, no gene assigned.
- 28 GTP C10H12N5O14P3 + 56 H2O + tl_term_b2661_28_rib_cplx -> 28 EF-G.GDP + 28 EF-Tu.GDP + 28 RF1_mono_inact + 28 RF3_mono.GDP_inact + 28 Rrf_mono_inact + 28 b2661 [aa] + b2661_mRNA_2 + 28 GDP C10H12N5O11P2 + 84 H+ + 28 leuU_tRNA + 84 Phosphate + 28 rib_70. tl_term_b2661_28_rib2, no gene assigned.
- 28 RF2_mono + 28 RF3_mono.GDP + 28 Rrf_mono + rib_70_elo2_b2661_28_cplx <-> tl_term_b2661_28_rib_cplx2. tl_term_b2661_28_rib_RF2_1, no gene assigned.